1496.32061.PATRIC.KEGGprot.bhi (csbl/cdifficile_diet_interactions): Lysine degradation
Organism: an organism or community that the file does not name
4 reactions and 4 genes.
The model file names no subsystems; reactions are grouped by the subsystem or pathway that their identifiers have in BiGG, VMH, KEGG or MetaCyc, so a group may be only a fragment of its pathway.
Identifiers like tli:Tlie_1391 are KEGG genes, often of other species, which seem to stand in for this genome's matching genes.

- L-Lysine <=> L-beta-Lysine in the cytosol. L-Lysine 2,3-aminomutase (EC 5.4.3.2), encoded by tli:Tlie_1391.
- 2,5-Diaminohexanoate + H2O + NAD <=> 2-Amino-5-oxohexanoate + NADH + NH3 + H+ in the cytosol. 2,5-Diaminohexanoate:NAD+ oxidoreductase (deaminating) (EC 1.4.1.12), encoded by cdc:CD196_0399.
- H2O + NADP + 2,5-Diaminohexanoate <=> NADPH + NH3 + H+ + 2-Amino-5-oxohexanoate in the cytosol. 2,5-Diaminohexanoate:NADP+ oxidoreductase (deaminating) (EC 1.4.1.12), encoded by cdc:CD196_0399.
- Butyryl-CoA + Acetoacetate <=> Butyrate + Acetoacetyl-CoA in the cytosol. Butanoyl-CoA:acetoacetate CoA-transferase (EC 2.8.3.9), encoded by cdc:CD196_2519 or cdc:CD196_2518.